Biotin metabolism in Alicycliphilus denitrificans (strain DSM 14773 / CIP 107495 / K601)
Subsystem of Path2Models BMID000000141259, a genome-scale metabolic model of Alicycliphilus denitrificans (strain DSM 14773 / CIP 107495 / K601). It holds 15 reactions and 18 genes.
The model assigns no subsystems; reactions are grouped by the KEGG pathway of their KEGG reaction, so a group may be only a fragment of its pathway. Arrows are two-way because the pipeline did not curate directions.

reaction | equation | compartment | EC | gene rule | PMID
MNXR48741_i: Biotinyl-5'-AMP:apo-[carboxylase] ligase (AMP-forming) | H(+) + AMP + Holo-[carboxylase] <-> biotinyl-5'-AMP + Apo-[carboxylase] | intracellular | 6.3.4.10, 6.3.4.11, 6.3.4.15, 6.3.4.9 | Alide2_4541 | -
MNXR934_i: biotin:CoA ligase (AMP-forming) | H(+) + ATP + biotin <-> diphosphate(3-) + biotinyl-5'-AMP | intracellular | 6.2.1.11, 6.3.4.10, 6.3.4.11, 6.3.4.15, 6.3.4.9 | Alide2_4541 | -
MNXR59728_i: R04869 | 2 H2O + Holo-[carboxylase] <-> Biocytin + 2 a peptide | intracellular | 3.4.-.- | Alide2_1316 | -
MNXR61368_i: 3-hydroxyglutaryl-[acp]-methyl-ester:NADP+ oxidoreductase | H(+) + NADPH + 3-Ketoglutaryl-[acp] methyl ester <-> NADP(+) + 3-Hydroxyglutaryl-[acp] methyl ester | intracellular | 1.1.1.100 | Alide2_1145 or Alide2_1263 or Alide2_1495 or Alide2_1510 or Alide2_1840 or Alide2_3079 or Alide2_3737 or Alide2_4537 | -
MNXR61369_i: 3-hydroxyglutaryl-[acp]-methyl-ester hydro-lyase | H2O + Enoylglutaryl-[acp] methyl ester <-> 3-Hydroxyglutaryl-[acp] methyl ester | intracellular | 4.2.1.59 | Alide2_3459 | -
MNXR61370_i: glutaryl-[acp]-methyl-ester:NADP+ oxidoreductase | H(+) + NADPH + Enoylglutaryl-[acp] methyl ester <-> NADP(+) + Glutaryl-[acp] methyl ester | intracellular | 1.3.1.10 | Alide2_3038 or Alide2_4415 | -
MNXR61371_i: glutaryl-[acp]-methyl-ester:malonyl-[acyl-carrier protein] C-acyltransferase (decarboxylating) | CO(2) + holo-[acyl-carrier protein] + 3-Ketopimeloyl-[acp] methyl ester <-> carboxyacetyl-[acyl-carrier protein] + Glutaryl-[acp] methyl ester | intracellular | 2.3.1.179, 2.3.1.41 | Alide2_0585 or Alide2_1265 | -
MNXR61181_i: S-adenosyl-L-methionine:malonyl-CoA O-methyltransferase | H(+) + S-adenosyl-L-homocysteine + Malonyl-[acp] methyl ester <-> S-adenosyl-L-methionine + carboxyacetyl-[acyl-carrier protein] | intracellular | 2.1.1.197 | Alide2_3952 | -
MNXR59220_i: dethiobiotin:sulfur sulfurtransferase | 2 H(+) + dethiobiotin(1-) + 2 S-adenosyl-L-methionine + 2 e(-) + a sulfur acceptor <-> biotin + 2 5'-deoxyadenosine + 2 L-methionine zwitterion | intracellular | 2.8.1.6 | Alide2_2486 | -
MNXR700_i: S-Adenosyl-L-methionine:8-amino-7-oxononanoate aminotransferase | 8-amino-7-oxononanoic acid zwitterion + S-adenosyl-L-methionine <-> 7,8-diaminononanoate cation + S-adenosyl-4-methylthio-2-oxobutanoate | intracellular | 2.6.1.62 | MetaCyc_GHU6_4755_MONOMER | -
MNXR1455_i: 7,8-Diaminononanoate:carbon-dioxide cyclo-ligase | 3 H(+) + dethiobiotin(1-) + ADP + phosphate <-> 7,8-diaminononanoate cation + CO(2) + ATP | intracellular | 6.3.3.3 | MetaCyc_GHU6_4755_MONOMER | -
MNXR61367_i: malonyl-[acyl-carrier protein]-methyl-ester:malonyl-[acyl-carrier protein] C-acyltransferase | CO(2) + holo-[acyl-carrier protein] + 3-Ketoglutaryl-[acp] methyl ester <-> carboxyacetyl-[acyl-carrier protein] + Malonyl-[acp] methyl ester | intracellular | 2.3.1.179, 2.3.1.41 | Alide2_0585 or Alide2_1265 | -
MNXR61372_i: 3-hydroxypimeloyl-[acp]-methyl-ester:NADP+ oxidoreductase | H(+) + NADPH + 3-Ketopimeloyl-[acp] methyl ester <-> NADP(+) + 3-Hydroxypimeloyl-[acp] methyl ester | intracellular | 1.1.1.100 | Alide2_1145 or Alide2_1263 or Alide2_1495 or Alide2_1510 or Alide2_1840 or Alide2_3079 or Alide2_3737 or Alide2_4537 | -
MNXR61373_i: 3-hydroxypimeloyl-[acp]-methyl-ester hydro-lyase | H2O + Enoylpimeloyl-[acp] methyl ester <-> 3-Hydroxypimeloyl-[acp] methyl ester | intracellular | 4.2.1.59 | Alide2_3459 | -
MNXR61374_i: pimelyl-[acyl-carrier protein]-methyl-ester:NADP+ oxidoreductase | H(+) + NADPH + Enoylpimeloyl-[acp] methyl ester <-> Pimelyl-[acyl-carrier protein] methyl ester + NADP(+) | intracellular | 1.3.1.10 | Alide2_3038 or Alide2_4415 | -